# Cardiolipin Biosynthesis CL(i-12:0/14:0/24:0/i-24:0) (SMP0231065)

Organism: Homo sapiens
Category: Metabolite Pathway / Metabolic

## Summary
Cardiolipin (CL) is an important component of the inner mitochondrial membrane where it constitutes about 20% of the total lipid composition. It is essential for the optimal function of numerous enzymes that are involved in mitochondrial energy metabolism (Wikipedia). Cardiolipin biosynthesis occurs mainly in the mitochondria, but there also exists an alternative synthesis route for CDP-diacylglycerol that takes place in the endoplasmic reticulum. This second route may supplement this pathway. All membrane-localized enzymes are coloured dark green in the image. First, dihydroxyacetone phosphate (or glycerone phosphate) from glycolysis is used by the cytosolic enzyme glycerol-3-phosphate dehydrogenase [NAD(+)] to synthesize sn-glycerol 3-phosphate. Second, the mitochondrial outer membrane enzyme glycerol-3-phosphate acyltransferase esterifies an acyl-group to the sn-1 position of sn-glycerol 3-phosphate to form 1-acyl-sn-glycerol 3-phosphate (lysophosphatidic acid or LPA). Third, the enzyme 1-acyl-sn-glycerol-3-phosphate acyltransferase converts LPA into phosphatidic acid (PA or 1,2-diacyl-sn-glycerol 3-phosphate) by esterifying an acyl-group to the sn-2 position of the glycerol backbone. PA is then transferred to the inner mitochondrial membrane to continue cardiolipin synthesis. Fourth, magnesium-dependent phosphatidate cytidylyltransferase catalyzes the conversion of PA into CDP-diacylglycerol. Fifth, CDP-diacylglycerol--glycerol-3-phosphate 3-phosphatidyltransferase synthesizes phosphatidylglycerophosphate (PGP). Sixth, phosphatidylglycerophosphatase and protein-tyrosine phosphatase dephosphorylates PGP to form phosphatidylglycerol (PG). Last, cardiolipin synthase catalyzes the synthesis of cardiolipin by transferring a phosphatidyl group from a second CDP-diacylglycerol to PG. It requires a divalent metal cation cofactor.

## Proteins
Glycerol-3-phosphate dehydrogenase [NAD(+)], cytoplasmic (GPD1, P21695); 1-Acyl-sn-glycerol-3-phosphate acyltransferase epsilon (AGPAT5, Q9NUQ2); Phosphatidate cytidylyltransferase 2 (CDS2, O95674); CDP-diacylglycerol--glycerol-3-phosphate 3-phosphatidyltransferase, mitochondrial (PGS1, Q32NB8); Phosphatidylglycerophosphatase and protein-tyrosine phosphatase 1 (PTPMT1, Q8WUK0); Cardiolipin synthase (CRLS1, Q9UJA2); Glycerol-3-phosphate acyltransferase

## Genes in the diagram
GPAM

## Metabolites
Coenzyme A; Cytidine monophosphate; Cytidine triphosphate; Dihydroxyacetone phosphate; Glycerol 3-phosphate; Hydrogen Ion; Isododecanoyl-CoA; LysoPA(i-12:0/0:0); NAD; NADH; PG(16:0/16:0); Phosphate; Pyrophosphate; Tetradecanoyl-CoA ; Water

## Reactions among these elements
1. Dihydroxyacetone phosphate + NADH => Glycerol 3-phosphate + NAD; catalysed by Glycerol-3-phosphate dehydrogenase [NAD(+)], cytoplasmic (GPD1)
2. Isododecanoyl-CoA + Glycerol 3-phosphate => Coenzyme A + LysoPA(i-12:0/0:0); catalysed by Glycerol-3-phosphate acyltransferase (GPAM)

## References
PMID 16678169, PMID 21173190, PMID 22409430, PMID 16460752, PMID 24549054, PMID 7772607, PMID 14702039, PMID 17974005